Reactions with no subsystem in an organism or community that the file does not name (part 75 of 113)
Subsystem of modelKMX_hLF (edkerk/pcSecYeastSpecies), a genome-scale metabolic model of an organism or community that the file does not name. It holds 17128 reactions and 738 genes.

- 457 ATP + 914 H2O + 457 GTP + 13 Val-tRNA(Val) + 14 Ile-tRNA(Ile) + 23 Leu-tRNA(Leu) + 2 Trp-tRNA(Trp) + 9 Met-tRNA(Met) + 4 Cys-tRNA(Cys) + 5 His-tRNA(His) + 3 Tyr-tRNA(Tyr) + 14 Ala-tRNA(Ala) + 7 Asn-tRNA(Asn) + 9 Gln-tRNA(Gln) + 16 Gly-tRNA(Gly) + 24 Lys-tRNA(Lys) + 5 Phe-tRNA(Phe) + 16 Pro-tRNA(Pro) + 12 Ser-tRNA(Ser) + 10 Thr-tRNA(Thr) + 18 Asp-tRNA(Asp) + 9 s_0428 + 15 s_0748 => 914 H+ + 457 ADP + 914 phosphate + 457 GDP + 13 tRNA(Val), cytoplasmic + 14 tRNA(Ile), cytoplasmic + 23 tRNA(Leu), cytoplasmic + 2 tRNA(Trp), cytoplasmic + 9 tRNA(Met), cytoplasmic + 4 tRNA(Cys), cytoplasmic + 5 tRNA(His), cytoplasmic + 3 tRNA(Tyr), cytoplasmic + 14 tRNA(Ala), cytoplasmic + 7 tRNA(Asn), cytoplasmic + 9 tRNA(Gln), cytoplasmic + 16 tRNA(Gly), cytoplasmic + 24 tRNA(Lys), cytoplasmic + 5 tRNA(Phe), cytoplasmic + 16 tRNA(Pro), cytoplasmic + 12 tRNA(Ser), cytoplasmic + 10 tRNA(Thr), cytoplasmic + 18 tRNA(Asp), cytoplasmic + KLMA 20165 peptide + 9 s_1583 + 15 s_1591 in the cytoplasm. r_KLMA_20165_peptide_translation, no gene assigned.
- 829 ATP + 1658 H2O + 829 GTP + 25 Val-tRNA(Val) + 17 Ile-tRNA(Ile) + 33 Leu-tRNA(Leu) + 3 Trp-tRNA(Trp) + 18 Met-tRNA(Met) + 7 Cys-tRNA(Cys) + 8 His-tRNA(His) + 21 Tyr-tRNA(Tyr) + 44 Ala-tRNA(Ala) + 14 Asn-tRNA(Asn) + 15 Gln-tRNA(Gln) + 39 Gly-tRNA(Gly) + 25 Lys-tRNA(Lys) + 17 Phe-tRNA(Phe) + 13 Pro-tRNA(Pro) + 25 Ser-tRNA(Ser) + 21 Thr-tRNA(Thr) + 21 Asp-tRNA(Asp) + 21 s_0428 + 27 s_0748 => 1658 H+ + 829 ADP + 1658 phosphate + 829 GDP + 25 tRNA(Val), cytoplasmic + 17 tRNA(Ile), cytoplasmic + 33 tRNA(Leu), cytoplasmic + 3 tRNA(Trp), cytoplasmic + 18 tRNA(Met), cytoplasmic + 7 tRNA(Cys), cytoplasmic + 8 tRNA(His), cytoplasmic + 21 tRNA(Tyr), cytoplasmic + 44 tRNA(Ala), cytoplasmic + 14 tRNA(Asn), cytoplasmic + 15 tRNA(Gln), cytoplasmic + 39 tRNA(Gly), cytoplasmic + 25 tRNA(Lys), cytoplasmic + 17 tRNA(Phe), cytoplasmic + 13 tRNA(Pro), cytoplasmic + 25 tRNA(Ser), cytoplasmic + 21 tRNA(Thr), cytoplasmic + 21 tRNA(Asp), cytoplasmic + KLMA 20172 peptide + 21 s_1583 + 27 s_1591 in the cytoplasm. r_KLMA_20172_peptide_translation, no gene assigned.
- 741 ATP + 1482 H2O + 741 GTP + 29 Val-tRNA(Val) + 21 Ile-tRNA(Ile) + 35 Leu-tRNA(Leu) + 8 Trp-tRNA(Trp) + 12 Met-tRNA(Met) + 8 Cys-tRNA(Cys) + 10 His-tRNA(His) + 10 Tyr-tRNA(Tyr) + 20 Ala-tRNA(Ala) + 14 Asn-tRNA(Asn) + 20 Gln-tRNA(Gln) + 30 Gly-tRNA(Gly) + 20 Lys-tRNA(Lys) + 20 Phe-tRNA(Phe) + 20 Pro-tRNA(Pro) + 13 Ser-tRNA(Ser) + 14 Thr-tRNA(Thr) + 17 Asp-tRNA(Asp) + 20 s_0428 + 29 s_0748 => 1482 H+ + 741 ADP + 1482 phosphate + 741 GDP + 29 tRNA(Val), cytoplasmic + 21 tRNA(Ile), cytoplasmic + 35 tRNA(Leu), cytoplasmic + 8 tRNA(Trp), cytoplasmic + 12 tRNA(Met), cytoplasmic + 8 tRNA(Cys), cytoplasmic + 10 tRNA(His), cytoplasmic + 10 tRNA(Tyr), cytoplasmic + 20 tRNA(Ala), cytoplasmic + 14 tRNA(Asn), cytoplasmic + 20 tRNA(Gln), cytoplasmic + 30 tRNA(Gly), cytoplasmic + 20 tRNA(Lys), cytoplasmic + 20 tRNA(Phe), cytoplasmic + 20 tRNA(Pro), cytoplasmic + 13 tRNA(Ser), cytoplasmic + 14 tRNA(Thr), cytoplasmic + 17 tRNA(Asp), cytoplasmic + KLMA 20181 peptide + 20 s_1583 + 29 s_1591 in the cytoplasm. r_KLMA_20181_peptide_translation, no gene assigned.
- 1691 ATP + 3382 H2O + 1691 GTP + 45 Val-tRNA(Val) + 72 Ile-tRNA(Ile) + 95 Leu-tRNA(Leu) + 10 Trp-tRNA(Trp) + 20 Met-tRNA(Met) + 7 Cys-tRNA(Cys) + 19 His-tRNA(His) + 36 Tyr-tRNA(Tyr) + 40 Ala-tRNA(Ala) + 49 Asn-tRNA(Asn) + 32 Gln-tRNA(Gln) + 42 Gly-tRNA(Gly) + 55 Lys-tRNA(Lys) + 45 Phe-tRNA(Phe) + 26 Pro-tRNA(Pro) + 74 Ser-tRNA(Ser) + 39 Thr-tRNA(Thr) + 49 Asp-tRNA(Asp) + 53 s_0428 + 37 s_0748 => 3382 H+ + 1691 ADP + 3382 phosphate + 1691 GDP + 45 tRNA(Val), cytoplasmic + 72 tRNA(Ile), cytoplasmic + 95 tRNA(Leu), cytoplasmic + 10 tRNA(Trp), cytoplasmic + 20 tRNA(Met), cytoplasmic + 7 tRNA(Cys), cytoplasmic + 19 tRNA(His), cytoplasmic + 36 tRNA(Tyr), cytoplasmic + 40 tRNA(Ala), cytoplasmic + 49 tRNA(Asn), cytoplasmic + 32 tRNA(Gln), cytoplasmic + 42 tRNA(Gly), cytoplasmic + 55 tRNA(Lys), cytoplasmic + 45 tRNA(Phe), cytoplasmic + 26 tRNA(Pro), cytoplasmic + 74 tRNA(Ser), cytoplasmic + 39 tRNA(Thr), cytoplasmic + 49 tRNA(Asp), cytoplasmic + KLMA 20193 peptide + 53 s_1583 + 37 s_1591 in the cytoplasm. r_KLMA_20193_peptide_translation, no gene assigned.
- 995 ATP + 1990 H2O + 995 GTP + 37 Val-tRNA(Val) + 29 Ile-tRNA(Ile) + 44 Leu-tRNA(Leu) + 9 Trp-tRNA(Trp) + 12 Met-tRNA(Met) + 4 Cys-tRNA(Cys) + 11 His-tRNA(His) + 15 Tyr-tRNA(Tyr) + 29 Ala-tRNA(Ala) + 27 Asn-tRNA(Asn) + 21 Gln-tRNA(Gln) + 41 Gly-tRNA(Gly) + 34 Lys-tRNA(Lys) + 22 Phe-tRNA(Phe) + 13 Pro-tRNA(Pro) + 40 Ser-tRNA(Ser) + 33 Thr-tRNA(Thr) + 20 Asp-tRNA(Asp) + 19 s_0428 + 37 s_0748 => 1990 H+ + 995 ADP + 1990 phosphate + 995 GDP + 37 tRNA(Val), cytoplasmic + 29 tRNA(Ile), cytoplasmic + 44 tRNA(Leu), cytoplasmic + 9 tRNA(Trp), cytoplasmic + 12 tRNA(Met), cytoplasmic + 4 tRNA(Cys), cytoplasmic + 11 tRNA(His), cytoplasmic + 15 tRNA(Tyr), cytoplasmic + 29 tRNA(Ala), cytoplasmic + 27 tRNA(Asn), cytoplasmic + 21 tRNA(Gln), cytoplasmic + 41 tRNA(Gly), cytoplasmic + 34 tRNA(Lys), cytoplasmic + 22 tRNA(Phe), cytoplasmic + 13 tRNA(Pro), cytoplasmic + 40 tRNA(Ser), cytoplasmic + 33 tRNA(Thr), cytoplasmic + 20 tRNA(Asp), cytoplasmic + KLMA 20202 peptide + 19 s_1583 + 37 s_1591 in the cytoplasm. r_KLMA_20202_peptide_translation, no gene assigned.
- 843 ATP + 1686 H2O + 843 GTP + 30 Val-tRNA(Val) + 31 Ile-tRNA(Ile) + 30 Leu-tRNA(Leu) + 10 Trp-tRNA(Trp) + 8 Met-tRNA(Met) + 7 Cys-tRNA(Cys) + 7 His-tRNA(His) + 24 Tyr-tRNA(Tyr) + 25 Ala-tRNA(Ala) + 18 Asn-tRNA(Asn) + 11 Gln-tRNA(Gln) + 33 Gly-tRNA(Gly) + 29 Lys-tRNA(Lys) + 25 Phe-tRNA(Phe) + 23 Pro-tRNA(Pro) + 25 Ser-tRNA(Ser) + 25 Thr-tRNA(Thr) + 19 Asp-tRNA(Asp) + 20 s_0428 + 21 s_0748 => 1686 H+ + 843 ADP + 1686 phosphate + 843 GDP + 30 tRNA(Val), cytoplasmic + 31 tRNA(Ile), cytoplasmic + 30 tRNA(Leu), cytoplasmic + 10 tRNA(Trp), cytoplasmic + 8 tRNA(Met), cytoplasmic + 7 tRNA(Cys), cytoplasmic + 7 tRNA(His), cytoplasmic + 24 tRNA(Tyr), cytoplasmic + 25 tRNA(Ala), cytoplasmic + 18 tRNA(Asn), cytoplasmic + 11 tRNA(Gln), cytoplasmic + 33 tRNA(Gly), cytoplasmic + 29 tRNA(Lys), cytoplasmic + 25 tRNA(Phe), cytoplasmic + 23 tRNA(Pro), cytoplasmic + 25 tRNA(Ser), cytoplasmic + 25 tRNA(Thr), cytoplasmic + 19 tRNA(Asp), cytoplasmic + KLMA 20208 peptide + 20 s_1583 + 21 s_1591 in the cytoplasm. r_KLMA_20208_peptide_translation, no gene assigned.
- 825 ATP + 1650 H2O + 825 GTP + 34 Val-tRNA(Val) + 26 Ile-tRNA(Ile) + 38 Leu-tRNA(Leu) + 11 Met-tRNA(Met) + 6 Cys-tRNA(Cys) + 5 His-tRNA(His) + 8 Tyr-tRNA(Tyr) + 42 Ala-tRNA(Ala) + 17 Asn-tRNA(Asn) + 16 Gln-tRNA(Gln) + 49 Gly-tRNA(Gly) + 30 Lys-tRNA(Lys) + 13 Phe-tRNA(Phe) + 15 Pro-tRNA(Pro) + 26 Ser-tRNA(Ser) + 21 Thr-tRNA(Thr) + 16 Asp-tRNA(Asp) + 14 s_0428 + 25 s_0748 => 1650 H+ + 825 ADP + 1650 phosphate + 825 GDP + 34 tRNA(Val), cytoplasmic + 26 tRNA(Ile), cytoplasmic + 38 tRNA(Leu), cytoplasmic + 11 tRNA(Met), cytoplasmic + 6 tRNA(Cys), cytoplasmic + 5 tRNA(His), cytoplasmic + 8 tRNA(Tyr), cytoplasmic + 42 tRNA(Ala), cytoplasmic + 17 tRNA(Asn), cytoplasmic + 16 tRNA(Gln), cytoplasmic + 49 tRNA(Gly), cytoplasmic + 30 tRNA(Lys), cytoplasmic + 13 tRNA(Phe), cytoplasmic + 15 tRNA(Pro), cytoplasmic + 26 tRNA(Ser), cytoplasmic + 21 tRNA(Thr), cytoplasmic + 16 tRNA(Asp), cytoplasmic + KLMA 20220 peptide + 14 s_1583 + 25 s_1591 in the cytoplasm. r_KLMA_20220_peptide_translation, no gene assigned.
- 1111 ATP + 2222 H2O + 1111 GTP + 43 Val-tRNA(Val) + 58 Ile-tRNA(Ile) + 44 Leu-tRNA(Leu) + 16 Trp-tRNA(Trp) + 19 Met-tRNA(Met) + 10 Cys-tRNA(Cys) + 7 His-tRNA(His) + 34 Tyr-tRNA(Tyr) + 29 Ala-tRNA(Ala) + 30 Asn-tRNA(Asn) + 13 Gln-tRNA(Gln) + 48 Gly-tRNA(Gly) + 22 Lys-tRNA(Lys) + 31 Phe-tRNA(Phe) + 22 Pro-tRNA(Pro) + 54 Ser-tRNA(Ser) + 25 Thr-tRNA(Thr) + 16 Asp-tRNA(Asp) + 16 s_0428 + 18 s_0748 => 2222 H+ + 1111 ADP + 2222 phosphate + 1111 GDP + 43 tRNA(Val), cytoplasmic + 58 tRNA(Ile), cytoplasmic + 44 tRNA(Leu), cytoplasmic + 16 tRNA(Trp), cytoplasmic + 19 tRNA(Met), cytoplasmic + 10 tRNA(Cys), cytoplasmic + 7 tRNA(His), cytoplasmic + 34 tRNA(Tyr), cytoplasmic + 29 tRNA(Ala), cytoplasmic + 30 tRNA(Asn), cytoplasmic + 13 tRNA(Gln), cytoplasmic + 48 tRNA(Gly), cytoplasmic + 22 tRNA(Lys), cytoplasmic + 31 tRNA(Phe), cytoplasmic + 22 tRNA(Pro), cytoplasmic + 54 tRNA(Ser), cytoplasmic + 25 tRNA(Thr), cytoplasmic + 16 tRNA(Asp), cytoplasmic + KLMA 20221 peptide + 16 s_1583 + 18 s_1591 in the cytoplasm. r_KLMA_20221_peptide_translation, no gene assigned.
- 303 ATP + 606 H2O + 303 GTP + 12 Val-tRNA(Val) + 5 Ile-tRNA(Ile) + 13 Leu-tRNA(Leu) + Trp-tRNA(Trp) + 7 Met-tRNA(Met) + 2 Cys-tRNA(Cys) + 4 His-tRNA(His) + 3 Tyr-tRNA(Tyr) + 10 Ala-tRNA(Ala) + 2 Asn-tRNA(Asn) + 6 Gln-tRNA(Gln) + 13 Gly-tRNA(Gly) + 10 Lys-tRNA(Lys) + 8 Phe-tRNA(Phe) + 8 Pro-tRNA(Pro) + 20 Ser-tRNA(Ser) + 6 Thr-tRNA(Thr) + 6 Asp-tRNA(Asp) + 8 s_0428 + 7 s_0748 => 606 H+ + 303 ADP + 606 phosphate + 303 GDP + 12 tRNA(Val), cytoplasmic + 5 tRNA(Ile), cytoplasmic + 13 tRNA(Leu), cytoplasmic + tRNA(Trp), cytoplasmic + 7 tRNA(Met), cytoplasmic + 2 tRNA(Cys), cytoplasmic + 4 tRNA(His), cytoplasmic + 3 tRNA(Tyr), cytoplasmic + 10 tRNA(Ala), cytoplasmic + 2 tRNA(Asn), cytoplasmic + 6 tRNA(Gln), cytoplasmic + 13 tRNA(Gly), cytoplasmic + 10 tRNA(Lys), cytoplasmic + 8 tRNA(Phe), cytoplasmic + 8 tRNA(Pro), cytoplasmic + 20 tRNA(Ser), cytoplasmic + 6 tRNA(Thr), cytoplasmic + 6 tRNA(Asp), cytoplasmic + KLMA 20243 peptide + 8 s_1583 + 7 s_1591 in the cytoplasm. r_KLMA_20243_peptide_translation, no gene assigned.
- 751 ATP + 1502 H2O + 751 GTP + 21 Val-tRNA(Val) + 20 Ile-tRNA(Ile) + 48 Leu-tRNA(Leu) + 12 Trp-tRNA(Trp) + 15 Met-tRNA(Met) + 11 Cys-tRNA(Cys) + 2 His-tRNA(His) + 15 Tyr-tRNA(Tyr) + 34 Ala-tRNA(Ala) + 10 Asn-tRNA(Asn) + 12 Gln-tRNA(Gln) + 39 Gly-tRNA(Gly) + 20 Lys-tRNA(Lys) + 19 Phe-tRNA(Phe) + 17 Pro-tRNA(Pro) + 25 Ser-tRNA(Ser) + 19 Thr-tRNA(Thr) + 13 Asp-tRNA(Asp) + 15 s_0428 + 8 s_0748 => 1502 H+ + 751 ADP + 1502 phosphate + 751 GDP + 21 tRNA(Val), cytoplasmic + 20 tRNA(Ile), cytoplasmic + 48 tRNA(Leu), cytoplasmic + 12 tRNA(Trp), cytoplasmic + 15 tRNA(Met), cytoplasmic + 11 tRNA(Cys), cytoplasmic + 2 tRNA(His), cytoplasmic + 15 tRNA(Tyr), cytoplasmic + 34 tRNA(Ala), cytoplasmic + 10 tRNA(Asn), cytoplasmic + 12 tRNA(Gln), cytoplasmic + 39 tRNA(Gly), cytoplasmic + 20 tRNA(Lys), cytoplasmic + 19 tRNA(Phe), cytoplasmic + 17 tRNA(Pro), cytoplasmic + 25 tRNA(Ser), cytoplasmic + 19 tRNA(Thr), cytoplasmic + 13 tRNA(Asp), cytoplasmic + KLMA 20244 peptide + 15 s_1583 + 8 s_1591 in the cytoplasm. r_KLMA_20244_peptide_translation, no gene assigned.
- 797 ATP + 1594 H2O + 797 GTP + 20 Val-tRNA(Val) + 17 Ile-tRNA(Ile) + 43 Leu-tRNA(Leu) + 6 Trp-tRNA(Trp) + 7 Met-tRNA(Met) + 4 Cys-tRNA(Cys) + 7 His-tRNA(His) + 12 Tyr-tRNA(Tyr) + 30 Ala-tRNA(Ala) + 17 Asn-tRNA(Asn) + 15 Gln-tRNA(Gln) + 19 Gly-tRNA(Gly) + 31 Lys-tRNA(Lys) + 20 Phe-tRNA(Phe) + 17 Pro-tRNA(Pro) + 36 Ser-tRNA(Ser) + 31 Thr-tRNA(Thr) + 23 Asp-tRNA(Asp) + 12 s_0428 + 31 s_0748 => 1594 H+ + 797 ADP + 1594 phosphate + 797 GDP + 20 tRNA(Val), cytoplasmic + 17 tRNA(Ile), cytoplasmic + 43 tRNA(Leu), cytoplasmic + 6 tRNA(Trp), cytoplasmic + 7 tRNA(Met), cytoplasmic + 4 tRNA(Cys), cytoplasmic + 7 tRNA(His), cytoplasmic + 12 tRNA(Tyr), cytoplasmic + 30 tRNA(Ala), cytoplasmic + 17 tRNA(Asn), cytoplasmic + 15 tRNA(Gln), cytoplasmic + 19 tRNA(Gly), cytoplasmic + 31 tRNA(Lys), cytoplasmic + 20 tRNA(Phe), cytoplasmic + 17 tRNA(Pro), cytoplasmic + 36 tRNA(Ser), cytoplasmic + 31 tRNA(Thr), cytoplasmic + 23 tRNA(Asp), cytoplasmic + KLMA 20246 peptide + 12 s_1583 + 31 s_1591 in the cytoplasm. r_KLMA_20246_peptide_translation, no gene assigned.
- 1809 ATP + 3618 H2O + 1809 GTP + 53 Val-tRNA(Val) + 70 Ile-tRNA(Ile) + 80 Leu-tRNA(Leu) + 17 Trp-tRNA(Trp) + 15 Met-tRNA(Met) + 5 Cys-tRNA(Cys) + 23 His-tRNA(His) + 36 Tyr-tRNA(Tyr) + 53 Ala-tRNA(Ala) + 49 Asn-tRNA(Asn) + 44 Gln-tRNA(Gln) + 55 Gly-tRNA(Gly) + 59 Lys-tRNA(Lys) + 41 Phe-tRNA(Phe) + 36 Pro-tRNA(Pro) + 54 Ser-tRNA(Ser) + 45 Thr-tRNA(Thr) + 60 Asp-tRNA(Asp) + 44 s_0428 + 65 s_0748 => 3618 H+ + 1809 ADP + 3618 phosphate + 1809 GDP + 53 tRNA(Val), cytoplasmic + 70 tRNA(Ile), cytoplasmic + 80 tRNA(Leu), cytoplasmic + 17 tRNA(Trp), cytoplasmic + 15 tRNA(Met), cytoplasmic + 5 tRNA(Cys), cytoplasmic + 23 tRNA(His), cytoplasmic + 36 tRNA(Tyr), cytoplasmic + 53 tRNA(Ala), cytoplasmic + 49 tRNA(Asn), cytoplasmic + 44 tRNA(Gln), cytoplasmic + 55 tRNA(Gly), cytoplasmic + 59 tRNA(Lys), cytoplasmic + 41 tRNA(Phe), cytoplasmic + 36 tRNA(Pro), cytoplasmic + 54 tRNA(Ser), cytoplasmic + 45 tRNA(Thr), cytoplasmic + 60 tRNA(Asp), cytoplasmic + KLMA 20256 peptide + 44 s_1583 + 65 s_1591 in the cytoplasm. r_KLMA_20256_peptide_translation, no gene assigned.
- 1059 ATP + 2118 H2O + 1059 GTP + 35 Val-tRNA(Val) + 40 Ile-tRNA(Ile) + 54 Leu-tRNA(Leu) + 10 Trp-tRNA(Trp) + 17 Met-tRNA(Met) + 9 Cys-tRNA(Cys) + 8 His-tRNA(His) + 19 Tyr-tRNA(Tyr) + 42 Ala-tRNA(Ala) + 21 Asn-tRNA(Asn) + 24 Gln-tRNA(Gln) + 43 Gly-tRNA(Gly) + 20 Lys-tRNA(Lys) + 36 Phe-tRNA(Phe) + 22 Pro-tRNA(Pro) + 44 Ser-tRNA(Ser) + 24 Thr-tRNA(Thr) + 16 Asp-tRNA(Asp) + 24 s_0428 + 21 s_0748 => 2118 H+ + 1059 ADP + 2118 phosphate + 1059 GDP + 35 tRNA(Val), cytoplasmic + 40 tRNA(Ile), cytoplasmic + 54 tRNA(Leu), cytoplasmic + 10 tRNA(Trp), cytoplasmic + 17 tRNA(Met), cytoplasmic + 9 tRNA(Cys), cytoplasmic + 8 tRNA(His), cytoplasmic + 19 tRNA(Tyr), cytoplasmic + 42 tRNA(Ala), cytoplasmic + 21 tRNA(Asn), cytoplasmic + 24 tRNA(Gln), cytoplasmic + 43 tRNA(Gly), cytoplasmic + 20 tRNA(Lys), cytoplasmic + 36 tRNA(Phe), cytoplasmic + 22 tRNA(Pro), cytoplasmic + 44 tRNA(Ser), cytoplasmic + 24 tRNA(Thr), cytoplasmic + 16 tRNA(Asp), cytoplasmic + KLMA 20258 peptide + 24 s_1583 + 21 s_1591 in the cytoplasm. r_KLMA_20258_peptide_translation, no gene assigned.
- 997 ATP + 1994 H2O + 997 GTP + 27 Val-tRNA(Val) + 37 Ile-tRNA(Ile) + 38 Leu-tRNA(Leu) + 8 Trp-tRNA(Trp) + 11 Met-tRNA(Met) + 5 Cys-tRNA(Cys) + 13 His-tRNA(His) + 20 Tyr-tRNA(Tyr) + 27 Ala-tRNA(Ala) + 13 Asn-tRNA(Asn) + 17 Gln-tRNA(Gln) + 37 Gly-tRNA(Gly) + 36 Lys-tRNA(Lys) + 28 Phe-tRNA(Phe) + 30 Pro-tRNA(Pro) + 42 Ser-tRNA(Ser) + 25 Thr-tRNA(Thr) + 32 Asp-tRNA(Asp) + 17 s_0428 + 35 s_0748 => 1994 H+ + 997 ADP + 1994 phosphate + 997 GDP + 27 tRNA(Val), cytoplasmic + 37 tRNA(Ile), cytoplasmic + 38 tRNA(Leu), cytoplasmic + 8 tRNA(Trp), cytoplasmic + 11 tRNA(Met), cytoplasmic + 5 tRNA(Cys), cytoplasmic + 13 tRNA(His), cytoplasmic + 20 tRNA(Tyr), cytoplasmic + 27 tRNA(Ala), cytoplasmic + 13 tRNA(Asn), cytoplasmic + 17 tRNA(Gln), cytoplasmic + 37 tRNA(Gly), cytoplasmic + 36 tRNA(Lys), cytoplasmic + 28 tRNA(Phe), cytoplasmic + 30 tRNA(Pro), cytoplasmic + 42 tRNA(Ser), cytoplasmic + 25 tRNA(Thr), cytoplasmic + 32 tRNA(Asp), cytoplasmic + KLMA 20259 peptide + 17 s_1583 + 35 s_1591 in the cytoplasm. r_KLMA_20259_peptide_translation, no gene assigned.
- 551 ATP + 1102 H2O + 551 GTP + 17 Val-tRNA(Val) + 18 Ile-tRNA(Ile) + 32 Leu-tRNA(Leu) + Trp-tRNA(Trp) + 6 Met-tRNA(Met) + 3 Cys-tRNA(Cys) + 7 His-tRNA(His) + 4 Tyr-tRNA(Tyr) + 15 Ala-tRNA(Ala) + 7 Asn-tRNA(Asn) + 6 Gln-tRNA(Gln) + 21 Gly-tRNA(Gly) + 12 Lys-tRNA(Lys) + 29 Phe-tRNA(Phe) + 15 Pro-tRNA(Pro) + 31 Ser-tRNA(Ser) + 12 Thr-tRNA(Thr) + 17 Asp-tRNA(Asp) + 14 s_0428 + 8 s_0748 => 1102 H+ + 551 ADP + 1102 phosphate + 551 GDP + 17 tRNA(Val), cytoplasmic + 18 tRNA(Ile), cytoplasmic + 32 tRNA(Leu), cytoplasmic + tRNA(Trp), cytoplasmic + 6 tRNA(Met), cytoplasmic + 3 tRNA(Cys), cytoplasmic + 7 tRNA(His), cytoplasmic + 4 tRNA(Tyr), cytoplasmic + 15 tRNA(Ala), cytoplasmic + 7 tRNA(Asn), cytoplasmic + 6 tRNA(Gln), cytoplasmic + 21 tRNA(Gly), cytoplasmic + 12 tRNA(Lys), cytoplasmic + 29 tRNA(Phe), cytoplasmic + 15 tRNA(Pro), cytoplasmic + 31 tRNA(Ser), cytoplasmic + 12 tRNA(Thr), cytoplasmic + 17 tRNA(Asp), cytoplasmic + KLMA 20262 peptide + 14 s_1583 + 8 s_1591 in the cytoplasm. r_KLMA_20262_peptide_translation, no gene assigned.
- 1473 ATP + 2946 H2O + 1473 GTP + 37 Val-tRNA(Val) + 48 Ile-tRNA(Ile) + 80 Leu-tRNA(Leu) + 8 Trp-tRNA(Trp) + 18 Met-tRNA(Met) + 7 Cys-tRNA(Cys) + 19 His-tRNA(His) + 29 Tyr-tRNA(Tyr) + 40 Ala-tRNA(Ala) + 31 Asn-tRNA(Asn) + 34 Gln-tRNA(Gln) + 52 Gly-tRNA(Gly) + 54 Lys-tRNA(Lys) + 37 Phe-tRNA(Phe) + 26 Pro-tRNA(Pro) + 45 Ser-tRNA(Ser) + 57 Thr-tRNA(Thr) + 48 Asp-tRNA(Asp) + 30 s_0428 + 36 s_0748 => 2946 H+ + 1473 ADP + 2946 phosphate + 1473 GDP + 37 tRNA(Val), cytoplasmic + 48 tRNA(Ile), cytoplasmic + 80 tRNA(Leu), cytoplasmic + 8 tRNA(Trp), cytoplasmic + 18 tRNA(Met), cytoplasmic + 7 tRNA(Cys), cytoplasmic + 19 tRNA(His), cytoplasmic + 29 tRNA(Tyr), cytoplasmic + 40 tRNA(Ala), cytoplasmic + 31 tRNA(Asn), cytoplasmic + 34 tRNA(Gln), cytoplasmic + 52 tRNA(Gly), cytoplasmic + 54 tRNA(Lys), cytoplasmic + 37 tRNA(Phe), cytoplasmic + 26 tRNA(Pro), cytoplasmic + 45 tRNA(Ser), cytoplasmic + 57 tRNA(Thr), cytoplasmic + 48 tRNA(Asp), cytoplasmic + KLMA 20263 peptide + 30 s_1583 + 36 s_1591 in the cytoplasm. r_KLMA_20263_peptide_translation, no gene assigned.
- 1777 ATP + 3554 H2O + 1777 GTP + 50 Val-tRNA(Val) + 65 Ile-tRNA(Ile) + 74 Leu-tRNA(Leu) + 21 Trp-tRNA(Trp) + 20 Met-tRNA(Met) + 5 Cys-tRNA(Cys) + 24 His-tRNA(His) + 43 Tyr-tRNA(Tyr) + 41 Ala-tRNA(Ala) + 57 Asn-tRNA(Asn) + 29 Gln-tRNA(Gln) + 41 Gly-tRNA(Gly) + 56 Lys-tRNA(Lys) + 51 Phe-tRNA(Phe) + 50 Pro-tRNA(Pro) + 60 Ser-tRNA(Ser) + 50 Thr-tRNA(Thr) + 64 Asp-tRNA(Asp) + 42 s_0428 + 45 s_0748 => 3554 H+ + 1777 ADP + 3554 phosphate + 1777 GDP + 50 tRNA(Val), cytoplasmic + 65 tRNA(Ile), cytoplasmic + 74 tRNA(Leu), cytoplasmic + 21 tRNA(Trp), cytoplasmic + 20 tRNA(Met), cytoplasmic + 5 tRNA(Cys), cytoplasmic + 24 tRNA(His), cytoplasmic + 43 tRNA(Tyr), cytoplasmic + 41 tRNA(Ala), cytoplasmic + 57 tRNA(Asn), cytoplasmic + 29 tRNA(Gln), cytoplasmic + 41 tRNA(Gly), cytoplasmic + 56 tRNA(Lys), cytoplasmic + 51 tRNA(Phe), cytoplasmic + 50 tRNA(Pro), cytoplasmic + 60 tRNA(Ser), cytoplasmic + 50 tRNA(Thr), cytoplasmic + 64 tRNA(Asp), cytoplasmic + KLMA 20272 peptide + 42 s_1583 + 45 s_1591 in the cytoplasm. r_KLMA_20272_peptide_translation, no gene assigned.
- 1233 ATP + 2466 H2O + 1233 GTP + 35 Val-tRNA(Val) + 38 Ile-tRNA(Ile) + 66 Leu-tRNA(Leu) + 13 Trp-tRNA(Trp) + 13 Met-tRNA(Met) + 12 Cys-tRNA(Cys) + 17 His-tRNA(His) + 22 Tyr-tRNA(Tyr) + 30 Ala-tRNA(Ala) + 29 Asn-tRNA(Asn) + 27 Gln-tRNA(Gln) + 31 Gly-tRNA(Gly) + 35 Lys-tRNA(Lys) + 25 Phe-tRNA(Phe) + 35 Pro-tRNA(Pro) + 49 Ser-tRNA(Ser) + 28 Thr-tRNA(Thr) + 41 Asp-tRNA(Asp) + 25 s_0428 + 45 s_0748 => 2466 H+ + 1233 ADP + 2466 phosphate + 1233 GDP + 35 tRNA(Val), cytoplasmic + 38 tRNA(Ile), cytoplasmic + 66 tRNA(Leu), cytoplasmic + 13 tRNA(Trp), cytoplasmic + 13 tRNA(Met), cytoplasmic + 12 tRNA(Cys), cytoplasmic + 17 tRNA(His), cytoplasmic + 22 tRNA(Tyr), cytoplasmic + 30 tRNA(Ala), cytoplasmic + 29 tRNA(Asn), cytoplasmic + 27 tRNA(Gln), cytoplasmic + 31 tRNA(Gly), cytoplasmic + 35 tRNA(Lys), cytoplasmic + 25 tRNA(Phe), cytoplasmic + 35 tRNA(Pro), cytoplasmic + 49 tRNA(Ser), cytoplasmic + 28 tRNA(Thr), cytoplasmic + 41 tRNA(Asp), cytoplasmic + KLMA 20276 peptide + 25 s_1583 + 45 s_1591 in the cytoplasm. r_KLMA_20276_peptide_translation, no gene assigned.
- 707 ATP + 1414 H2O + 707 GTP + 31 Val-tRNA(Val) + 22 Ile-tRNA(Ile) + 25 Leu-tRNA(Leu) + Trp-tRNA(Trp) + 12 Met-tRNA(Met) + Cys-tRNA(Cys) + 2 His-tRNA(His) + 13 Tyr-tRNA(Tyr) + 38 Ala-tRNA(Ala) + 11 Asn-tRNA(Asn) + 13 Gln-tRNA(Gln) + 22 Gly-tRNA(Gly) + 18 Lys-tRNA(Lys) + 18 Phe-tRNA(Phe) + 16 Pro-tRNA(Pro) + 25 Ser-tRNA(Ser) + 21 Thr-tRNA(Thr) + 19 Asp-tRNA(Asp) + 17 s_0428 + 28 s_0748 => 1414 H+ + 707 ADP + 1414 phosphate + 707 GDP + 31 tRNA(Val), cytoplasmic + 22 tRNA(Ile), cytoplasmic + 25 tRNA(Leu), cytoplasmic + tRNA(Trp), cytoplasmic + 12 tRNA(Met), cytoplasmic + tRNA(Cys), cytoplasmic + 2 tRNA(His), cytoplasmic + 13 tRNA(Tyr), cytoplasmic + 38 tRNA(Ala), cytoplasmic + 11 tRNA(Asn), cytoplasmic + 13 tRNA(Gln), cytoplasmic + 22 tRNA(Gly), cytoplasmic + 18 tRNA(Lys), cytoplasmic + 18 tRNA(Phe), cytoplasmic + 16 tRNA(Pro), cytoplasmic + 25 tRNA(Ser), cytoplasmic + 21 tRNA(Thr), cytoplasmic + 19 tRNA(Asp), cytoplasmic + KLMA 20278 peptide + 17 s_1583 + 28 s_1591 in the cytoplasm. r_KLMA_20278_peptide_translation, no gene assigned.
- 1147 ATP + 2294 H2O + 1147 GTP + 40 Val-tRNA(Val) + 35 Ile-tRNA(Ile) + 64 Leu-tRNA(Leu) + 21 Trp-tRNA(Trp) + 17 Met-tRNA(Met) + 8 Cys-tRNA(Cys) + 11 His-tRNA(His) + 30 Tyr-tRNA(Tyr) + 40 Ala-tRNA(Ala) + 27 Asn-tRNA(Asn) + 15 Gln-tRNA(Gln) + 35 Gly-tRNA(Gly) + 27 Lys-tRNA(Lys) + 31 Phe-tRNA(Phe) + 16 Pro-tRNA(Pro) + 42 Ser-tRNA(Ser) + 36 Thr-tRNA(Thr) + 19 Asp-tRNA(Asp) + 28 s_0428 + 31 s_0748 => 2294 H+ + 1147 ADP + 2294 phosphate + 1147 GDP + 40 tRNA(Val), cytoplasmic + 35 tRNA(Ile), cytoplasmic + 64 tRNA(Leu), cytoplasmic + 21 tRNA(Trp), cytoplasmic + 17 tRNA(Met), cytoplasmic + 8 tRNA(Cys), cytoplasmic + 11 tRNA(His), cytoplasmic + 30 tRNA(Tyr), cytoplasmic + 40 tRNA(Ala), cytoplasmic + 27 tRNA(Asn), cytoplasmic + 15 tRNA(Gln), cytoplasmic + 35 tRNA(Gly), cytoplasmic + 27 tRNA(Lys), cytoplasmic + 31 tRNA(Phe), cytoplasmic + 16 tRNA(Pro), cytoplasmic + 42 tRNA(Ser), cytoplasmic + 36 tRNA(Thr), cytoplasmic + 19 tRNA(Asp), cytoplasmic + KLMA 20284 peptide + 28 s_1583 + 31 s_1591 in the cytoplasm. r_KLMA_20284_peptide_translation, no gene assigned.
- 989 ATP + 1978 H2O + 989 GTP + 38 Val-tRNA(Val) + 41 Ile-tRNA(Ile) + 49 Leu-tRNA(Leu) + 4 Trp-tRNA(Trp) + 7 Met-tRNA(Met) + 2 Cys-tRNA(Cys) + 13 His-tRNA(His) + 14 Tyr-tRNA(Tyr) + 34 Ala-tRNA(Ala) + 22 Asn-tRNA(Asn) + 11 Gln-tRNA(Gln) + 34 Gly-tRNA(Gly) + 42 Lys-tRNA(Lys) + 16 Phe-tRNA(Phe) + 20 Pro-tRNA(Pro) + 35 Ser-tRNA(Ser) + 32 Thr-tRNA(Thr) + 36 Asp-tRNA(Asp) + 13 s_0428 + 31 s_0748 => 1978 H+ + 989 ADP + 1978 phosphate + 989 GDP + 38 tRNA(Val), cytoplasmic + 41 tRNA(Ile), cytoplasmic + 49 tRNA(Leu), cytoplasmic + 4 tRNA(Trp), cytoplasmic + 7 tRNA(Met), cytoplasmic + 2 tRNA(Cys), cytoplasmic + 13 tRNA(His), cytoplasmic + 14 tRNA(Tyr), cytoplasmic + 34 tRNA(Ala), cytoplasmic + 22 tRNA(Asn), cytoplasmic + 11 tRNA(Gln), cytoplasmic + 34 tRNA(Gly), cytoplasmic + 42 tRNA(Lys), cytoplasmic + 16 tRNA(Phe), cytoplasmic + 20 tRNA(Pro), cytoplasmic + 35 tRNA(Ser), cytoplasmic + 32 tRNA(Thr), cytoplasmic + 36 tRNA(Asp), cytoplasmic + KLMA 20288 peptide + 13 s_1583 + 31 s_1591 in the cytoplasm. r_KLMA_20288_peptide_translation, no gene assigned.
- 689 ATP + 1378 H2O + 689 GTP + 21 Val-tRNA(Val) + 27 Ile-tRNA(Ile) + 33 Leu-tRNA(Leu) + 2 Trp-tRNA(Trp) + 8 Met-tRNA(Met) + 9 Cys-tRNA(Cys) + 10 His-tRNA(His) + 14 Tyr-tRNA(Tyr) + 33 Ala-tRNA(Ala) + 8 Asn-tRNA(Asn) + 7 Gln-tRNA(Gln) + 28 Gly-tRNA(Gly) + 20 Lys-tRNA(Lys) + 14 Phe-tRNA(Phe) + 19 Pro-tRNA(Pro) + 19 Ser-tRNA(Ser) + 9 Thr-tRNA(Thr) + 22 Asp-tRNA(Asp) + 19 s_0428 + 22 s_0748 => 1378 H+ + 689 ADP + 1378 phosphate + 689 GDP + 21 tRNA(Val), cytoplasmic + 27 tRNA(Ile), cytoplasmic + 33 tRNA(Leu), cytoplasmic + 2 tRNA(Trp), cytoplasmic + 8 tRNA(Met), cytoplasmic + 9 tRNA(Cys), cytoplasmic + 10 tRNA(His), cytoplasmic + 14 tRNA(Tyr), cytoplasmic + 33 tRNA(Ala), cytoplasmic + 8 tRNA(Asn), cytoplasmic + 7 tRNA(Gln), cytoplasmic + 28 tRNA(Gly), cytoplasmic + 20 tRNA(Lys), cytoplasmic + 14 tRNA(Phe), cytoplasmic + 19 tRNA(Pro), cytoplasmic + 19 tRNA(Ser), cytoplasmic + 9 tRNA(Thr), cytoplasmic + 22 tRNA(Asp), cytoplasmic + KLMA 20290 peptide + 19 s_1583 + 22 s_1591 in the cytoplasm. r_KLMA_20290_peptide_translation, no gene assigned.
- 715 ATP + 1430 H2O + 715 GTP + 23 Val-tRNA(Val) + 31 Ile-tRNA(Ile) + 21 Leu-tRNA(Leu) + 3 Trp-tRNA(Trp) + 9 Met-tRNA(Met) + 3 Cys-tRNA(Cys) + 9 His-tRNA(His) + 14 Tyr-tRNA(Tyr) + 24 Ala-tRNA(Ala) + 14 Asn-tRNA(Asn) + 7 Gln-tRNA(Gln) + 24 Gly-tRNA(Gly) + 23 Lys-tRNA(Lys) + 12 Phe-tRNA(Phe) + 17 Pro-tRNA(Pro) + 36 Ser-tRNA(Ser) + 26 Thr-tRNA(Thr) + 23 Asp-tRNA(Asp) + 19 s_0428 + 19 s_0748 => 1430 H+ + 715 ADP + 1430 phosphate + 715 GDP + 23 tRNA(Val), cytoplasmic + 31 tRNA(Ile), cytoplasmic + 21 tRNA(Leu), cytoplasmic + 3 tRNA(Trp), cytoplasmic + 9 tRNA(Met), cytoplasmic + 3 tRNA(Cys), cytoplasmic + 9 tRNA(His), cytoplasmic + 14 tRNA(Tyr), cytoplasmic + 24 tRNA(Ala), cytoplasmic + 14 tRNA(Asn), cytoplasmic + 7 tRNA(Gln), cytoplasmic + 24 tRNA(Gly), cytoplasmic + 23 tRNA(Lys), cytoplasmic + 12 tRNA(Phe), cytoplasmic + 17 tRNA(Pro), cytoplasmic + 36 tRNA(Ser), cytoplasmic + 26 tRNA(Thr), cytoplasmic + 23 tRNA(Asp), cytoplasmic + KLMA 20296 peptide + 19 s_1583 + 19 s_1591 in the cytoplasm. r_KLMA_20296_peptide_translation, no gene assigned.
- 717 ATP + 1434 H2O + 717 GTP + 34 Val-tRNA(Val) + 24 Ile-tRNA(Ile) + 36 Leu-tRNA(Leu) + 3 Trp-tRNA(Trp) + 5 Met-tRNA(Met) + 4 Cys-tRNA(Cys) + 7 His-tRNA(His) + 9 Tyr-tRNA(Tyr) + 25 Ala-tRNA(Ala) + 12 Asn-tRNA(Asn) + 21 Gln-tRNA(Gln) + 28 Gly-tRNA(Gly) + 25 Lys-tRNA(Lys) + 13 Phe-tRNA(Phe) + 11 Pro-tRNA(Pro) + 38 Ser-tRNA(Ser) + 25 Thr-tRNA(Thr) + 18 Asp-tRNA(Asp) + 6 s_0428 + 14 s_0748 => 1434 H+ + 717 ADP + 1434 phosphate + 717 GDP + 34 tRNA(Val), cytoplasmic + 24 tRNA(Ile), cytoplasmic + 36 tRNA(Leu), cytoplasmic + 3 tRNA(Trp), cytoplasmic + 5 tRNA(Met), cytoplasmic + 4 tRNA(Cys), cytoplasmic + 7 tRNA(His), cytoplasmic + 9 tRNA(Tyr), cytoplasmic + 25 tRNA(Ala), cytoplasmic + 12 tRNA(Asn), cytoplasmic + 21 tRNA(Gln), cytoplasmic + 28 tRNA(Gly), cytoplasmic + 25 tRNA(Lys), cytoplasmic + 13 tRNA(Phe), cytoplasmic + 11 tRNA(Pro), cytoplasmic + 38 tRNA(Ser), cytoplasmic + 25 tRNA(Thr), cytoplasmic + 18 tRNA(Asp), cytoplasmic + KLMA 20304 peptide + 6 s_1583 + 14 s_1591 in the cytoplasm. r_KLMA_20304_peptide_translation, no gene assigned.
- 941 ATP + 1882 H2O + 941 GTP + 32 Val-tRNA(Val) + 29 Ile-tRNA(Ile) + 39 Leu-tRNA(Leu) + 2 Trp-tRNA(Trp) + 12 Met-tRNA(Met) + 4 Cys-tRNA(Cys) + 13 His-tRNA(His) + 21 Tyr-tRNA(Tyr) + 38 Ala-tRNA(Ala) + 19 Asn-tRNA(Asn) + 17 Gln-tRNA(Gln) + 36 Gly-tRNA(Gly) + 33 Lys-tRNA(Lys) + 18 Phe-tRNA(Phe) + 26 Pro-tRNA(Pro) + 28 Ser-tRNA(Ser) + 24 Thr-tRNA(Thr) + 22 Asp-tRNA(Asp) + 23 s_0428 + 34 s_0748 => 1882 H+ + 941 ADP + 1882 phosphate + 941 GDP + 32 tRNA(Val), cytoplasmic + 29 tRNA(Ile), cytoplasmic + 39 tRNA(Leu), cytoplasmic + 2 tRNA(Trp), cytoplasmic + 12 tRNA(Met), cytoplasmic + 4 tRNA(Cys), cytoplasmic + 13 tRNA(His), cytoplasmic + 21 tRNA(Tyr), cytoplasmic + 38 tRNA(Ala), cytoplasmic + 19 tRNA(Asn), cytoplasmic + 17 tRNA(Gln), cytoplasmic + 36 tRNA(Gly), cytoplasmic + 33 tRNA(Lys), cytoplasmic + 18 tRNA(Phe), cytoplasmic + 26 tRNA(Pro), cytoplasmic + 28 tRNA(Ser), cytoplasmic + 24 tRNA(Thr), cytoplasmic + 22 tRNA(Asp), cytoplasmic + KLMA 20305 peptide + 23 s_1583 + 34 s_1591 in the cytoplasm. r_KLMA_20305_peptide_translation, no gene assigned.
- 707 ATP + 1414 H2O + 707 GTP + 23 Val-tRNA(Val) + 13 Ile-tRNA(Ile) + 49 Leu-tRNA(Leu) + 9 Trp-tRNA(Trp) + 12 Met-tRNA(Met) + 5 Cys-tRNA(Cys) + 16 His-tRNA(His) + 22 Tyr-tRNA(Tyr) + 14 Ala-tRNA(Ala) + 14 Asn-tRNA(Asn) + 14 Gln-tRNA(Gln) + 14 Gly-tRNA(Gly) + 18 Lys-tRNA(Lys) + 30 Phe-tRNA(Phe) + 20 Pro-tRNA(Pro) + 18 Ser-tRNA(Ser) + 20 Thr-tRNA(Thr) + 19 Asp-tRNA(Asp) + 10 s_0428 + 13 s_0748 => 1414 H+ + 707 ADP + 1414 phosphate + 707 GDP + 23 tRNA(Val), cytoplasmic + 13 tRNA(Ile), cytoplasmic + 49 tRNA(Leu), cytoplasmic + 9 tRNA(Trp), cytoplasmic + 12 tRNA(Met), cytoplasmic + 5 tRNA(Cys), cytoplasmic + 16 tRNA(His), cytoplasmic + 22 tRNA(Tyr), cytoplasmic + 14 tRNA(Ala), cytoplasmic + 14 tRNA(Asn), cytoplasmic + 14 tRNA(Gln), cytoplasmic + 14 tRNA(Gly), cytoplasmic + 18 tRNA(Lys), cytoplasmic + 30 tRNA(Phe), cytoplasmic + 20 tRNA(Pro), cytoplasmic + 18 tRNA(Ser), cytoplasmic + 20 tRNA(Thr), cytoplasmic + 19 tRNA(Asp), cytoplasmic + KLMA 20308 peptide + 10 s_1583 + 13 s_1591 in the cytoplasm. r_KLMA_20308_peptide_translation, no gene assigned.
- 565 ATP + 1130 H2O + 565 GTP + 19 Val-tRNA(Val) + 20 Ile-tRNA(Ile) + 29 Leu-tRNA(Leu) + 6 Trp-tRNA(Trp) + 4 Met-tRNA(Met) + 3 Cys-tRNA(Cys) + 11 His-tRNA(His) + 11 Tyr-tRNA(Tyr) + 15 Ala-tRNA(Ala) + 8 Asn-tRNA(Asn) + 5 Gln-tRNA(Gln) + 19 Gly-tRNA(Gly) + 23 Lys-tRNA(Lys) + 26 Phe-tRNA(Phe) + 8 Pro-tRNA(Pro) + 30 Ser-tRNA(Ser) + 14 Thr-tRNA(Thr) + 14 Asp-tRNA(Asp) + 8 s_0428 + 9 s_0748 => 1130 H+ + 565 ADP + 1130 phosphate + 565 GDP + 19 tRNA(Val), cytoplasmic + 20 tRNA(Ile), cytoplasmic + 29 tRNA(Leu), cytoplasmic + 6 tRNA(Trp), cytoplasmic + 4 tRNA(Met), cytoplasmic + 3 tRNA(Cys), cytoplasmic + 11 tRNA(His), cytoplasmic + 11 tRNA(Tyr), cytoplasmic + 15 tRNA(Ala), cytoplasmic + 8 tRNA(Asn), cytoplasmic + 5 tRNA(Gln), cytoplasmic + 19 tRNA(Gly), cytoplasmic + 23 tRNA(Lys), cytoplasmic + 26 tRNA(Phe), cytoplasmic + 8 tRNA(Pro), cytoplasmic + 30 tRNA(Ser), cytoplasmic + 14 tRNA(Thr), cytoplasmic + 14 tRNA(Asp), cytoplasmic + KLMA 20319 peptide + 8 s_1583 + 9 s_1591 in the cytoplasm. r_KLMA_20319_peptide_translation, no gene assigned.
- 889 ATP + 1778 H2O + 889 GTP + 28 Val-tRNA(Val) + 46 Ile-tRNA(Ile) + 47 Leu-tRNA(Leu) + 6 Trp-tRNA(Trp) + 15 Met-tRNA(Met) + 8 Cys-tRNA(Cys) + 12 His-tRNA(His) + 12 Tyr-tRNA(Tyr) + 21 Ala-tRNA(Ala) + 23 Asn-tRNA(Asn) + 19 Gln-tRNA(Gln) + 21 Gly-tRNA(Gly) + 30 Lys-tRNA(Lys) + 33 Phe-tRNA(Phe) + 16 Pro-tRNA(Pro) + 51 Ser-tRNA(Ser) + 26 Thr-tRNA(Thr) + 7 Asp-tRNA(Asp) + 11 s_0428 + 12 s_0748 => 1778 H+ + 889 ADP + 1778 phosphate + 889 GDP + 28 tRNA(Val), cytoplasmic + 46 tRNA(Ile), cytoplasmic + 47 tRNA(Leu), cytoplasmic + 6 tRNA(Trp), cytoplasmic + 15 tRNA(Met), cytoplasmic + 8 tRNA(Cys), cytoplasmic + 12 tRNA(His), cytoplasmic + 12 tRNA(Tyr), cytoplasmic + 21 tRNA(Ala), cytoplasmic + 23 tRNA(Asn), cytoplasmic + 19 tRNA(Gln), cytoplasmic + 21 tRNA(Gly), cytoplasmic + 30 tRNA(Lys), cytoplasmic + 33 tRNA(Phe), cytoplasmic + 16 tRNA(Pro), cytoplasmic + 51 tRNA(Ser), cytoplasmic + 26 tRNA(Thr), cytoplasmic + 7 tRNA(Asp), cytoplasmic + KLMA 20323 peptide + 11 s_1583 + 12 s_1591 in the cytoplasm. r_KLMA_20323_peptide_translation, no gene assigned.
- 983 ATP + 1966 H2O + 983 GTP + 35 Val-tRNA(Val) + 44 Ile-tRNA(Ile) + 42 Leu-tRNA(Leu) + 8 Trp-tRNA(Trp) + 16 Met-tRNA(Met) + 9 Cys-tRNA(Cys) + 7 His-tRNA(His) + 18 Tyr-tRNA(Tyr) + 28 Ala-tRNA(Ala) + 14 Asn-tRNA(Asn) + 8 Gln-tRNA(Gln) + 47 Gly-tRNA(Gly) + 19 Lys-tRNA(Lys) + 48 Phe-tRNA(Phe) + 18 Pro-tRNA(Pro) + 47 Ser-tRNA(Ser) + 30 Thr-tRNA(Thr) + 16 Asp-tRNA(Asp) + 21 s_0428 + 16 s_0748 => 1966 H+ + 983 ADP + 1966 phosphate + 983 GDP + 35 tRNA(Val), cytoplasmic + 44 tRNA(Ile), cytoplasmic + 42 tRNA(Leu), cytoplasmic + 8 tRNA(Trp), cytoplasmic + 16 tRNA(Met), cytoplasmic + 9 tRNA(Cys), cytoplasmic + 7 tRNA(His), cytoplasmic + 18 tRNA(Tyr), cytoplasmic + 28 tRNA(Ala), cytoplasmic + 14 tRNA(Asn), cytoplasmic + 8 tRNA(Gln), cytoplasmic + 47 tRNA(Gly), cytoplasmic + 19 tRNA(Lys), cytoplasmic + 48 tRNA(Phe), cytoplasmic + 18 tRNA(Pro), cytoplasmic + 47 tRNA(Ser), cytoplasmic + 30 tRNA(Thr), cytoplasmic + 16 tRNA(Asp), cytoplasmic + KLMA 20326 peptide + 21 s_1583 + 16 s_1591 in the cytoplasm. r_KLMA_20326_peptide_translation, no gene assigned.
- 747 ATP + 1494 H2O + 747 GTP + 21 Val-tRNA(Val) + 9 Ile-tRNA(Ile) + 37 Leu-tRNA(Leu) + 7 Trp-tRNA(Trp) + 7 Met-tRNA(Met) + 6 Cys-tRNA(Cys) + 12 His-tRNA(His) + 16 Tyr-tRNA(Tyr) + 22 Ala-tRNA(Ala) + 19 Asn-tRNA(Asn) + 16 Gln-tRNA(Gln) + 16 Gly-tRNA(Gly) + 30 Lys-tRNA(Lys) + 18 Phe-tRNA(Phe) + 27 Pro-tRNA(Pro) + 21 Ser-tRNA(Ser) + 19 Thr-tRNA(Thr) + 19 Asp-tRNA(Asp) + 17 s_0428 + 34 s_0748 => 1494 H+ + 747 ADP + 1494 phosphate + 747 GDP + 21 tRNA(Val), cytoplasmic + 9 tRNA(Ile), cytoplasmic + 37 tRNA(Leu), cytoplasmic + 7 tRNA(Trp), cytoplasmic + 7 tRNA(Met), cytoplasmic + 6 tRNA(Cys), cytoplasmic + 12 tRNA(His), cytoplasmic + 16 tRNA(Tyr), cytoplasmic + 22 tRNA(Ala), cytoplasmic + 19 tRNA(Asn), cytoplasmic + 16 tRNA(Gln), cytoplasmic + 16 tRNA(Gly), cytoplasmic + 30 tRNA(Lys), cytoplasmic + 18 tRNA(Phe), cytoplasmic + 27 tRNA(Pro), cytoplasmic + 21 tRNA(Ser), cytoplasmic + 19 tRNA(Thr), cytoplasmic + 19 tRNA(Asp), cytoplasmic + KLMA 20331 peptide + 17 s_1583 + 34 s_1591 in the cytoplasm. r_KLMA_20331_peptide_translation, no gene assigned.
- 1385 ATP + 2770 H2O + 1385 GTP + 49 Val-tRNA(Val) + 37 Ile-tRNA(Ile) + 58 Leu-tRNA(Leu) + 6 Trp-tRNA(Trp) + 9 Met-tRNA(Met) + 14 Cys-tRNA(Cys) + 14 His-tRNA(His) + 33 Tyr-tRNA(Tyr) + 43 Ala-tRNA(Ala) + 38 Asn-tRNA(Asn) + 14 Gln-tRNA(Gln) + 52 Gly-tRNA(Gly) + 50 Lys-tRNA(Lys) + 33 Phe-tRNA(Phe) + 38 Pro-tRNA(Pro) + 39 Ser-tRNA(Ser) + 53 Thr-tRNA(Thr) + 51 Asp-tRNA(Asp) + 19 s_0428 + 42 s_0748 => 2770 H+ + 1385 ADP + 2770 phosphate + 1385 GDP + 49 tRNA(Val), cytoplasmic + 37 tRNA(Ile), cytoplasmic + 58 tRNA(Leu), cytoplasmic + 6 tRNA(Trp), cytoplasmic + 9 tRNA(Met), cytoplasmic + 14 tRNA(Cys), cytoplasmic + 14 tRNA(His), cytoplasmic + 33 tRNA(Tyr), cytoplasmic + 43 tRNA(Ala), cytoplasmic + 38 tRNA(Asn), cytoplasmic + 14 tRNA(Gln), cytoplasmic + 52 tRNA(Gly), cytoplasmic + 50 tRNA(Lys), cytoplasmic + 33 tRNA(Phe), cytoplasmic + 38 tRNA(Pro), cytoplasmic + 39 tRNA(Ser), cytoplasmic + 53 tRNA(Thr), cytoplasmic + 51 tRNA(Asp), cytoplasmic + KLMA 20332 peptide + 19 s_1583 + 42 s_1591 in the cytoplasm. r_KLMA_20332_peptide_translation, no gene assigned.
- 1015 ATP + 2030 H2O + 1015 GTP + 37 Val-tRNA(Val) + 30 Ile-tRNA(Ile) + 50 Leu-tRNA(Leu) + 3 Trp-tRNA(Trp) + 10 Met-tRNA(Met) + 13 Cys-tRNA(Cys) + 7 His-tRNA(His) + 21 Tyr-tRNA(Tyr) + 32 Ala-tRNA(Ala) + 26 Asn-tRNA(Asn) + 16 Gln-tRNA(Gln) + 36 Gly-tRNA(Gly) + 38 Lys-tRNA(Lys) + 25 Phe-tRNA(Phe) + 24 Pro-tRNA(Pro) + 38 Ser-tRNA(Ser) + 26 Thr-tRNA(Thr) + 26 Asp-tRNA(Asp) + 13 s_0428 + 36 s_0748 => 2030 H+ + 1015 ADP + 2030 phosphate + 1015 GDP + 37 tRNA(Val), cytoplasmic + 30 tRNA(Ile), cytoplasmic + 50 tRNA(Leu), cytoplasmic + 3 tRNA(Trp), cytoplasmic + 10 tRNA(Met), cytoplasmic + 13 tRNA(Cys), cytoplasmic + 7 tRNA(His), cytoplasmic + 21 tRNA(Tyr), cytoplasmic + 32 tRNA(Ala), cytoplasmic + 26 tRNA(Asn), cytoplasmic + 16 tRNA(Gln), cytoplasmic + 36 tRNA(Gly), cytoplasmic + 38 tRNA(Lys), cytoplasmic + 25 tRNA(Phe), cytoplasmic + 24 tRNA(Pro), cytoplasmic + 38 tRNA(Ser), cytoplasmic + 26 tRNA(Thr), cytoplasmic + 26 tRNA(Asp), cytoplasmic + KLMA 20333 peptide + 13 s_1583 + 36 s_1591 in the cytoplasm. r_KLMA_20333_peptide_translation, no gene assigned.
- 1073 ATP + 2146 H2O + 1073 GTP + 27 Val-tRNA(Val) + 30 Ile-tRNA(Ile) + 61 Leu-tRNA(Leu) + 4 Trp-tRNA(Trp) + 11 Met-tRNA(Met) + 5 Cys-tRNA(Cys) + 20 His-tRNA(His) + 31 Tyr-tRNA(Tyr) + 29 Ala-tRNA(Ala) + 25 Asn-tRNA(Asn) + 15 Gln-tRNA(Gln) + 25 Gly-tRNA(Gly) + 46 Lys-tRNA(Lys) + 22 Phe-tRNA(Phe) + 34 Pro-tRNA(Pro) + 34 Ser-tRNA(Ser) + 24 Thr-tRNA(Thr) + 32 Asp-tRNA(Asp) + 27 s_0428 + 34 s_0748 => 2146 H+ + 1073 ADP + 2146 phosphate + 1073 GDP + 27 tRNA(Val), cytoplasmic + 30 tRNA(Ile), cytoplasmic + 61 tRNA(Leu), cytoplasmic + 4 tRNA(Trp), cytoplasmic + 11 tRNA(Met), cytoplasmic + 5 tRNA(Cys), cytoplasmic + 20 tRNA(His), cytoplasmic + 31 tRNA(Tyr), cytoplasmic + 29 tRNA(Ala), cytoplasmic + 25 tRNA(Asn), cytoplasmic + 15 tRNA(Gln), cytoplasmic + 25 tRNA(Gly), cytoplasmic + 46 tRNA(Lys), cytoplasmic + 22 tRNA(Phe), cytoplasmic + 34 tRNA(Pro), cytoplasmic + 34 tRNA(Ser), cytoplasmic + 24 tRNA(Thr), cytoplasmic + 32 tRNA(Asp), cytoplasmic + KLMA 20351 peptide + 27 s_1583 + 34 s_1591 in the cytoplasm. r_KLMA_20351_peptide_translation, no gene assigned.
- 783 ATP + 1566 H2O + 783 GTP + 30 Val-tRNA(Val) + 25 Ile-tRNA(Ile) + 39 Leu-tRNA(Leu) + 2 Trp-tRNA(Trp) + 4 Met-tRNA(Met) + 14 His-tRNA(His) + 11 Tyr-tRNA(Tyr) + 44 Ala-tRNA(Ala) + 20 Asn-tRNA(Asn) + 13 Gln-tRNA(Gln) + 29 Gly-tRNA(Gly) + 21 Lys-tRNA(Lys) + 13 Phe-tRNA(Phe) + 17 Pro-tRNA(Pro) + 31 Ser-tRNA(Ser) + 25 Thr-tRNA(Thr) + 20 Asp-tRNA(Asp) + 12 s_0428 + 21 s_0748 => 1566 H+ + 783 ADP + 1566 phosphate + 783 GDP + 30 tRNA(Val), cytoplasmic + 25 tRNA(Ile), cytoplasmic + 39 tRNA(Leu), cytoplasmic + 2 tRNA(Trp), cytoplasmic + 4 tRNA(Met), cytoplasmic + 14 tRNA(His), cytoplasmic + 11 tRNA(Tyr), cytoplasmic + 44 tRNA(Ala), cytoplasmic + 20 tRNA(Asn), cytoplasmic + 13 tRNA(Gln), cytoplasmic + 29 tRNA(Gly), cytoplasmic + 21 tRNA(Lys), cytoplasmic + 13 tRNA(Phe), cytoplasmic + 17 tRNA(Pro), cytoplasmic + 31 tRNA(Ser), cytoplasmic + 25 tRNA(Thr), cytoplasmic + 20 tRNA(Asp), cytoplasmic + KLMA 20354 peptide + 12 s_1583 + 21 s_1591 in the cytoplasm. r_KLMA_20354_peptide_translation, no gene assigned.
- 1029 ATP + 2058 H2O + 1029 GTP + 45 Val-tRNA(Val) + 56 Ile-tRNA(Ile) + 54 Leu-tRNA(Leu) + 12 Trp-tRNA(Trp) + 8 Met-tRNA(Met) + 5 Cys-tRNA(Cys) + 12 His-tRNA(His) + 32 Tyr-tRNA(Tyr) + 27 Ala-tRNA(Ala) + 29 Asn-tRNA(Asn) + 10 Gln-tRNA(Gln) + 35 Gly-tRNA(Gly) + 20 Lys-tRNA(Lys) + 33 Phe-tRNA(Phe) + 21 Pro-tRNA(Pro) + 47 Ser-tRNA(Ser) + 24 Thr-tRNA(Thr) + 14 Asp-tRNA(Asp) + 7 s_0428 + 23 s_0748 => 2058 H+ + 1029 ADP + 2058 phosphate + 1029 GDP + 45 tRNA(Val), cytoplasmic + 56 tRNA(Ile), cytoplasmic + 54 tRNA(Leu), cytoplasmic + 12 tRNA(Trp), cytoplasmic + 8 tRNA(Met), cytoplasmic + 5 tRNA(Cys), cytoplasmic + 12 tRNA(His), cytoplasmic + 32 tRNA(Tyr), cytoplasmic + 27 tRNA(Ala), cytoplasmic + 29 tRNA(Asn), cytoplasmic + 10 tRNA(Gln), cytoplasmic + 35 tRNA(Gly), cytoplasmic + 20 tRNA(Lys), cytoplasmic + 33 tRNA(Phe), cytoplasmic + 21 tRNA(Pro), cytoplasmic + 47 tRNA(Ser), cytoplasmic + 24 tRNA(Thr), cytoplasmic + 14 tRNA(Asp), cytoplasmic + KLMA 20366 peptide + 7 s_1583 + 23 s_1591 in the cytoplasm. r_KLMA_20366_peptide_translation, no gene assigned.
- 621 ATP + 1242 H2O + 621 GTP + 28 Val-tRNA(Val) + 22 Ile-tRNA(Ile) + 36 Leu-tRNA(Leu) + 7 Trp-tRNA(Trp) + 12 Met-tRNA(Met) + 4 Cys-tRNA(Cys) + 6 His-tRNA(His) + 21 Tyr-tRNA(Tyr) + 22 Ala-tRNA(Ala) + 8 Asn-tRNA(Asn) + 11 Gln-tRNA(Gln) + 21 Gly-tRNA(Gly) + 13 Lys-tRNA(Lys) + 18 Phe-tRNA(Phe) + 18 Pro-tRNA(Pro) + 17 Ser-tRNA(Ser) + 16 Thr-tRNA(Thr) + 6 Asp-tRNA(Asp) + 10 s_0428 + 14 s_0748 => 1242 H+ + 621 ADP + 1242 phosphate + 621 GDP + 28 tRNA(Val), cytoplasmic + 22 tRNA(Ile), cytoplasmic + 36 tRNA(Leu), cytoplasmic + 7 tRNA(Trp), cytoplasmic + 12 tRNA(Met), cytoplasmic + 4 tRNA(Cys), cytoplasmic + 6 tRNA(His), cytoplasmic + 21 tRNA(Tyr), cytoplasmic + 22 tRNA(Ala), cytoplasmic + 8 tRNA(Asn), cytoplasmic + 11 tRNA(Gln), cytoplasmic + 21 tRNA(Gly), cytoplasmic + 13 tRNA(Lys), cytoplasmic + 18 tRNA(Phe), cytoplasmic + 18 tRNA(Pro), cytoplasmic + 17 tRNA(Ser), cytoplasmic + 16 tRNA(Thr), cytoplasmic + 6 tRNA(Asp), cytoplasmic + KLMA 20368 peptide + 10 s_1583 + 14 s_1591 in the cytoplasm. r_KLMA_20368_peptide_translation, no gene assigned.